Path2Models BMID000000140984: Propanoate metabolism
Organism: Staphylococcus aureus (strain MW2)
12 reactions and 18 genes.
The model assigns no subsystems; reactions are grouped by the KEGG pathway of their KEGG reaction, so a group may be only a fragment of its pathway. Arrows are two-way because the pipeline did not curate directions.

reaction | equation | compartment | EC | gene rule | PMID
MNXR341_i: Acetyl-CoA:acetyl-CoA C-acetyltransferase | CoA + acetoacetyl-CoA(4-) <=> 2 acetyl-CoA(4-) | intracellular | 2.3.1.16, 2.3.1.9 | MW0330 or MW0531 | -
MNXR358_i: Acetyl-CoA:carbon-dioxide ligase (ADP-forming) | H(+) + malonyl-CoA(5-) + ADP + phosphate <=> acetyl-CoA(4-) + ATP + bicarbonate | intracellular | 6.4.1.2 | MW1479 or MW1480 or MW1556 or MW1557 or MW1643 or MW1644 | -
MNXR32735_i: beta-alanine:2-oxoglutarate aminotransferase | 3-oxopropanoate + L-glutamate <=> beta-alanine zwitterion + 2-oxoglutarate | intracellular | 2.6.1.19, 2.6.1.55 | MW2523 | -
MNXR738_i: L-Alanine:3-oxopropanoate aminotransferase | 3-oxopropanoate + L-alanine zwitterion <=> beta-alanine zwitterion + pyruvate | intracellular | 2.6.1.18 | MW2523 | -
MNXR5887_i: ATP:propanoate adenylyltransferase | H(+) + ATP + propionate <=> diphosphate(3-) + propanoyl-AMP(1-) | intracellular | 2.8.3.1, 6.2.1.1, 6.2.1.17 | MW1676 or MW2528 | -
MNXR5630_i: Propionyladenylate:CoA propionyltransferase | H(+) + AMP + propionyl-CoA(4-) <=> CoA + propanoyl-AMP(1-) | intracellular | 6.2.1.1, 6.2.1.17 | MW1676 or MW2528 | -
MNXR4375_i: ATP:propanoate phosphotransferase | ATP + propionate <=> propanoyl phosphate + ADP | intracellular | 2.7.2.1, 2.7.2.15 | MW1654 | -
MNXR4501_i: propanoyl-CoA:phosphate propanoyltransferase | CoA + propanoyl phosphate <=> propionyl-CoA(4-) + phosphate | intracellular | 2.3.1.8, 2.3.1.n10 | MW0543 | -
MNXR3938_i: propanoyl-CoA:formate C-propanoyltransferase | formate + propionyl-CoA(4-) <=> CoA + 2-oxobutanoate | intracellular | 2.3.1.54 | MW0201 | -
MNXR96_i: 2-Hydroxybutyrate:NAD+ oxidoreductase | H(+) + NADH(2-) + 2-oxobutanoate <=> 2-hydroxybutyrate + NAD(+) | intracellular | 1.1.1.27 | MW0217 or MW2521 | -
MNXR4958_i: Succinate:CoA ligase (ADP-forming) | ADP + phosphate + succinyl-CoA(5-) <=> CoA + succinate(2-) + ATP | intracellular | 6.2.1.4, 6.2.1.5 | MW1128 or MW1129 | -
MNXR55927_i: Succinate:CoA ligase (GDP-forming) | H(+) + CoA + succinate(2-) + GTP <=> GDP(2-) + phosphate + succinyl-CoA(5-) | intracellular | 6.2.1.4 | MW1128 or MW1129 | -

Genes: MW1128, MW1129, MW0330, MW0531, MW2523, MW1479, MW1480, MW1556, MW1557, MW1643, MW1644, MW0543, MW0201, MW1676, MW2528, MW1654, MW0217, MW2521